# Ascorbate and aldarate metabolism - Klebsiella sp. PCX
KEGG pathway klx00053
Organism: Klebsiella sp. PCX (Prokaryotes > Bacteria > Enterobacteria > Klebsiella)
Genes are placed on KEGG's reference pathway by orthology. The organism may not use every step.
Only part of this genome's gene assignments is listed here.
Class: Metabolism > Carbohydrate metabolism

[Ascorbate degradation, ascorbate => D-xylulose-5P (module M00550, complete in this genome)]
Step 1: Ascorbate => L-Ascorbate 6-phosphate. Protein N(pi)-phospho-L-histidine + Ascorbate <=> Protein histidine + L-Ascorbate 6-phosphate (R07671, EC 2.7.1.194). Catalysed by ascorbate PTS system EIIA or EIIAB component: GQR96_00265, ulaC (GQR96_02135), GQR96_05260; ascorbate PTS system EIIB component: GQR96_00245, ulaB (GQR96_02130), GQR96_05255; ascorbate PTS system EIIC component: GQR96_00250, ulaA (GQR96_02125), GQR96_05250.
Step 2: L-Ascorbate 6-phosphate => 3-Dehydro-L-gulonate 6-phosphate. L-Ascorbate 6-phosphate + H2O <=> 3-Dehydro-L-gulonate 6-phosphate (R07677, EC 3.1.1.-). Catalysed by L-ascorbate 6-phosphate lactonase: ulaG (GQR96_02120).
Step 3: 3-Dehydro-L-gulonate 6-phosphate => L-Xylulose 5-phosphate. 3-Dehydro-L-gulonate 6-phosphate + H+ <=> L-Xylulose 5-phosphate + CO2 (R07125, EC 4.1.1.85). Catalysed by 3-dehydro-L-gulonate-6-phosphate decarboxylase: ulaD (GQR96_02140).
Step 4: L-Xylulose 5-phosphate => L-Ribulose 5-phosphate. L-Ribulose 5-phosphate <=> L-Xylulose 5-phosphate (R03244, EC 5.1.3.22). Catalysed by L-ribulose-5-phosphate 3-epimerase: GQR96_02145.
Step 5: L-Ribulose 5-phosphate => D-Xylulose 5-phosphate. Reaction R05850.

[Further reactions]
- UDP-glucose => UDP-glucuronate. UDP-glucose + H2O + 2 NAD+ <=> UDP-glucuronate + 2 NADH + 2 H+ (R00286, EC 1.1.1.22). Catalysed by UDPglucose 6-dehydrogenase: ugd (GQR96_16400).
- D-Glucarate <=> 5-Dehydro-4-deoxy-D-glucarate. D-Glucarate <=> 5-Dehydro-4-deoxy-D-glucarate + H2O (R02752, EC 4.2.1.40). Catalysed by glucarate dehydratase: gudD (GQR96_19505).
- 5-Dehydro-4-deoxy-D-glucarate <=> 2-Hydroxy-3-oxopropanoate + Pyruvate. 5-Dehydro-4-deoxy-D-glucarate <=> Pyruvate + 2-Hydroxy-3-oxopropanoate (R02754, EC 4.1.2.20). Catalysed by 2-dehydro-3-deoxyglucarate aldolase: garL (GQR96_21740).
- 2-Hydroxy-3-oxopropanoate + Pyruvate <=> 2-Dehydro-3-deoxy-D-glucarate (R03277, EC 4.1.2.20). Catalysed by 2-dehydro-3-deoxyglucarate aldolase: garL.
- D-Glucarate <=> 2-Dehydro-3-deoxy-D-glucarate. D-Glucarate <=> 2-Dehydro-3-deoxy-D-glucarate + H2O (R08056, EC 4.2.1.40). Catalysed by glucarate dehydratase: gudD.
- D-Galactarate <=> 5-Dehydro-4-deoxy-D-glucarate. D-Galactarate <=> 5-Dehydro-4-deoxy-D-glucarate + H2O (R05608, EC 4.2.1.42). Catalysed by galactarate dehydratase: garD (GQR96_21745).
- 3-Dehydro-L-gulonate => 3-Dehydro-L-gulonate 6-phosphate. 3-Dehydro-L-gulonate + ATP <=> 3-Dehydro-L-gulonate 6-phosphate + ADP (R07127, EC 2.7.1.53). Catalysed by L-xylulokinase: GQR96_04815.

[Modules complete in this genome]
- Ascorbate degradation, ascorbate => D-xylulose-5P (M00550)
- UDP-GlcA/GalA biosynthesis, UDP-Glc => UDP-GlcA => UDP-GalA (M00999)
